# Metabolic pathways - Pontivivens nitratireducens (part 7 of 8)
KEGG pathway mon01100
Organism: Pontivivens nitratireducens (Prokaryotes > Bacteria > Alphaproteobacteria > Pontivivens)
The steps and any description are KEGG's general ones. This genome's genes are matched to them by orthology.

Further reactions
  Dimethylallyl diphosphate <=> tRNA containing 6-isopentenyladenosine. Dimethylallyl diphosphate + tRNA adenine <=> Diphosphate + tRNA containing 6-isopentenyladenosine (R01122, EC 2.5.1.75). Catalysed by tRNA dimethylallyltransferase: miaA (G8E03_10975).
  alpha-D-Glucose <=> D-Fructose (R00878, EC 5.3.1.5). Catalysed by xylose isomerase: xylA (G8E03_07405).
  D-Fructose <=> D-Fructose 6-phosphate. ATP + D-Fructose <=> ADP + D-Fructose 6-phosphate (R00760, EC 2.7.1.4). Catalysed by fructokinase: G8E03_00035, G8E03_10660.
  D-Fructose 1-phosphate <=> Glycerone phosphate. D-Fructose 1-phosphate <=> Glycerone phosphate + D-Glyceraldehyde (R02568, EC 4.1.2.13). Catalysed by fructose-bisphosphate aldolase, class I: G8E03_11440.
  D-Mannose <=> D-Mannose 6-phosphate. Protein N(pi)-phospho-L-histidine + D-Mannose <=> Protein histidine + D-Mannose 6-phosphate (R02630, EC 2.7.1.191). Catalysed by mannose PTS system EIIA component: G8E03_13615.
  alpha-D-Glucose <=> beta-D-Glucose (R01602, EC 5.1.3.3). Catalysed by aldose 1-epimerase: G8E03_11000.
  CTP <=> CMP. CTP + H2O <=> CMP + Diphosphate (R00515, EC 3.6.1.9, 3.6.1.-). Catalysed by nucleoside triphosphate diphosphatase: mazG; nucleoside triphosphate pyrophosphatase: G8E03_02965, maf (G8E03_13300).
  CMP <=> Cytidine. CMP + H2O <=> Cytidine + Orthophosphate (R00511, EC 3.1.3.5). Catalysed by 5'/3'-nucleotidase: surE; 5'-nucleotidase / UDP-sugar diphosphatase: G8E03_14205.
  Cytidine <=> Uridine. Cytidine + H2O <=> Uridine + Ammonia (R01878, EC 3.5.4.5). Catalysed by cytidine deaminase: G8E03_05895.
  Uracil <=> Pseudouridine 5'-phosphate. Uracil + D-Ribose 5-phosphate <=> Pseudouridine 5'-phosphate + H2O (R01055, EC 4.2.1.70). Catalysed by pseudouridylate synthase: G8E03_10960.
  CDP <=> CMP. ATP + CMP <=> ADP + CDP (R00512, EC 2.7.4.25). Catalysed by CMP/dCMP kinase: G8E03_14560.
  dCTP <=> dUTP. dCTP + H2O <=> dUTP + Ammonia (R02325, EC 3.5.4.13). Catalysed by dCTP deaminase: G8E03_07775.
  dUDP <=> dUMP. ATP + dUMP <=> ADP + dUDP (R02098, EC 2.7.4.9). Catalysed by dTMP kinase: tmk.
  dUMP <=> dCMP. dCMP + H2O <=> dUMP + Ammonia (R01663, EC 3.5.4.12). Catalysed by dCMP deaminase: G8E03_13230.
  D-Lysine <=> 6-Amino-2-oxohexanoate. D-Lysine + 2-Oxo acid <=> 6-Amino-2-oxohexanoate + D-Amino acid (R02851, EC 2.6.1.21). Catalysed by D-alanine transaminase: G8E03_14005.
  L-Serine <=> Dehydroalanine. L-Serine <=> Dehydroalanine + H2O (R00590, EC 4.3.1.17). Catalysed by L-serine dehydratase: G8E03_14095.
  L-Serine <=> 5,10-Methylenetetrahydromethanopterin. L-Serine + 5,6,7,8-Tetrahydromethanopterin <=> 5,10-Methylenetetrahydromethanopterin + Glycine + H2O (R09099, EC 2.1.2.1). Catalysed by glycine hydroxymethyltransferase: G8E03_05640.
  N-Acetyl-D-glucosamine <=> N-Acetyl-alpha-D-glucosamine 1-phosphate. N-Acetyl-D-glucosamine + ATP <=> N-Acetyl-alpha-D-glucosamine 1-phosphate + ADP (R08968, EC 2.7.1.162, 2.7.1.-). Catalysed by N-acetylmuramate 1-kinase: G8E03_14760.
  Chitobiose <=> N-Acetyl-D-glucosamine. Chitobiose + H2O <=> 2 N-Acetyl-D-glucosamine (R00022, EC 3.2.1.52). Catalysed by beta-N-acetylhexosaminidase: G8E03_07755.
  Uroporphyrinogen I <=> Coproporphyrinogen I. Uroporphyrinogen I <=> Coproporphyrinogen I + 4 CO2 (R04972, EC 4.1.1.37). Catalysed by uroporphyrinogen decarboxylase: G8E03_14790.
  Heme <=> Heme O. Heme + H2O + trans,trans-Farnesyl diphosphate <=> Heme O + Diphosphate (R07411, EC 2.5.1.141). Catalysed by heme o synthase: G8E03_00405.
  Heme O <=> Heme A. Heme O + H2O + 2 Acceptor <=> Heme A + 2 Reduced acceptor (R07412, EC 1.17.99.9). Catalysed by heme a synthase: G8E03_09715.
  Hydroxyproline <=> L-1-Pyrroline-3-hydroxy-5-carboxylate. Hydroxyproline + NAD+ <=> L-1-Pyrroline-3-hydroxy-5-carboxylate + NADH + H+ (R03291, EC 1.5.1.2). Catalysed by pyrroline-5-carboxylate reductase: G8E03_05625.
  Hydroxyproline <=> L-1-Pyrroline-3-hydroxy-5-carboxylate. Hydroxyproline + NADP+ <=> L-1-Pyrroline-3-hydroxy-5-carboxylate + NADPH + H+ (R03293, EC 1.5.1.2). Catalysed by pyrroline-5-carboxylate reductase: G8E03_05625.
  alpha-D-Ribose 1-phosphate <=> D-Ribose 5-phosphate (R01057, EC 5.4.2.2, 5.4.2.7). Catalysed by phosphoglucomutase: G8E03_05595; phosphopentomutase: G8E03_05915.
  UMP <=> UTP. UTP + H2O <=> UMP + Diphosphate (R00662, EC 3.6.1.9, 3.6.1.-). Catalysed by nucleoside triphosphate diphosphatase: mazG; nucleoside triphosphate pyrophosphatase: G8E03_02965, maf.
  UMP <=> Uridine. UMP + H2O <=> Uridine + Orthophosphate (R00963, EC 3.1.3.5). Catalysed by 5'/3'-nucleotidase: surE; 5'-nucleotidase / UDP-sugar diphosphatase: G8E03_14205.
  UMP <=> Uracil. UMP + Diphosphate <=> Uracil + 5-Phospho-alpha-D-ribose 1-diphosphate (R00966, EC 2.4.2.9). Catalysed by uracil phosphoribosyltransferase: upp (G8E03_05925).
  Thiamin diphosphate <=> Thiamin monophosphate. Thiamin diphosphate + H2O <=> Thiamin monophosphate + Orthophosphate (R00615, EC 3.6.1.-). Catalysed by ribosome biogenesis GTPase / thiamine phosphate phosphatase: rsgA.
  Thiamin diphosphate <=> Thiamin triphosphate. Thiamin diphosphate + ADP <=> Thiamin triphosphate + AMP (R11319, EC 2.7.4.3). Catalysed by adenylate kinase: G8E03_04820.
  Inositol 1-phosphate <=> myo-Inositol. Inositol 1-phosphate + H2O <=> myo-Inositol + Orthophosphate (R01185, EC 3.1.3.25). Catalysed by myo-inositol-1(or 4)-monophosphatase: G8E03_00490, G8E03_08660.
  Triacylated phosphatidyl-myo-inositol monomannoside <=> Triacylated phosphatidyl-myo-inositol dimannoside. GDP-D-mannose + Triacylated phosphatidyl-myo-inositol monomannoside <=> GDP + Triacylated phosphatidyl-myo-inositol dimannoside (R12041, EC 2.4.1.346). Catalysed by phosphatidyl-myo-inositol dimannoside synthase: G8E03_03055.
  Phosphatidyl-myo-inositol monomannoside <=> Phosphatidyl-myo-inositol dimannoside. GDP-D-mannose + Phosphatidyl-myo-inositol monomannoside <=> GDP + Phosphatidyl-myo-inositol dimannoside (R12040, EC 2.4.1.346). Catalysed by phosphatidyl-myo-inositol dimannoside synthase: G8E03_03055.
  Menaquinone <=> Menaquinol. Menaquinone + H+ + NADH <=> Menaquinol + NAD+ (R02964, EC 1.6.5.2). Catalysed by NAD(P)H dehydrogenase (quinone): wrbA (G8E03_16155).
  2-Polyprenyl-6-methoxyphenol <=> 2-Polyprenyl-6-methoxy-1,4-benzoquinone. 2-Polyprenyl-6-methoxyphenol + Oxygen <=> 2-Polyprenyl-6-methoxy-1,4-benzoquinone + H2O (R08773, EC 1.14.13.-). Catalysed by 2-octaprenyl-6-methoxyphenol hydroxylase: G8E03_09650, G8E03_14275.
  2-Polyprenyl-6-methoxy-1,4-benzoquinone <=> 2-Polyprenyl-3-methyl-6-methoxy-1,4-benzoquinone. 2-Polyprenyl-6-methoxy-1,4-benzoquinone + S-Adenosyl-L-methionine <=> 2-Polyprenyl-3-methyl-6-methoxy-1,4-benzoquinone + S-Adenosyl-L-homocysteine (R08774). Catalysed by demethylmenaquinone methyltransferase / 2-methoxy-6-polyprenyl-1,4-benzoquinol methylase: ubiE.
  Links Ubiquinol and Ubiquinone. 2 Ubiquinol + Oxygen + 4 H+ <=> 2 Ubiquinone + 2 H2O + 4 H+ (R11325, EC 7.1.1.7). Catalysed by cytochrome bd ubiquinol oxidase subunit I: G8E03_08920; cytochrome bd ubiquinol oxidase subunit II: cydB (G8E03_08915).
  Carboxynorspermidine <=> Norspermidine. Carboxynorspermidine <=> Norspermidine + CO2 (R09082, EC 4.1.1.96). Catalysed by carboxynorspermidine decarboxylase: G8E03_07595.
  meso-2,6-Diaminoheptanedioate <=> UDP-N-acetylmuramoyl-L-alanyl-gamma-D-glutamyl-meso-2,6-diaminopimelate. ATP + UDP-N-acetylmuramoyl-L-alanyl-D-glutamate + meso-2,6-Diaminoheptanedioate <=> ADP + Orthophosphate + UDP-N-acetylmuramoyl-L-alanyl-gamma-D-glutamyl-meso-2,6-diaminopimelate (R02788, EC 6.3.2.13). Catalysed by UDP-N-acetylmuramoyl-L-alanyl-D-glutamate--2,6-diaminopimelate ligase: G8E03_13130.
  UDP-N-acetylmuramoyl-L-alanyl-gamma-D-glutamyl-meso-2,6-diaminopimelate <=> UDP-N-acetylmuramoyl-L-alanyl-D-glutamyl-6-carboxy-L-lysyl-D-alanyl-D-alanine. ATP + UDP-N-acetylmuramoyl-L-alanyl-gamma-D-glutamyl-meso-2,6-diaminopimelate + D-Alanyl-D-alanine <=> ADP + Orthophosphate + UDP-N-acetylmuramoyl-L-alanyl-D-glutamyl-6-carboxy-L-lysyl-D-alanyl-D-alanine (R04617, EC 6.3.2.10). Catalysed by UDP-N-acetylmuramoyl-tripeptide--D-alanyl-D-alanine ligase: murF (G8E03_13125).
  UDP-N-acetylmuramoyl-L-alanyl-D-glutamyl-6-carboxy-L-lysyl-D-alanyl-D-alanine <=> Undecaprenyl-diphospho-N-acetylmuramoyl-L-alanyl-D-glutamyl-meso-2,6-diaminopimeloyl-D-alanyl-D-alanine. UDP-N-acetylmuramoyl-L-alanyl-D-glutamyl-6-carboxy-L-lysyl-D-alanyl-D-alanine + di-trans,poly-cis-Undecaprenyl phosphate <=> UMP + Undecaprenyl-diphospho-N-acetylmuramoyl-L-alanyl-D-glutamyl-meso-2,6-diaminopimeloyl-D-alanyl-D-alanine (R05630, EC 2.7.8.13). Catalysed by phospho-N-acetylmuramoyl-pentapeptide-transferase: G8E03_13120.
  Undecaprenyl-diphospho-N-acetylmuramoyl-L-alanyl-D-glutamyl-meso-2,6-diaminopimeloyl-D-alanyl-D-alanine <=> Undecaprenyl-diphospho-N-acetylmuramoyl-(N-acetylglucosamine)-L-alanyl-D-glutamyl-meso-2,6-diaminopimeloyl-D-alanyl-D-alanine. Undecaprenyl-diphospho-N-acetylmuramoyl-L-alanyl-D-glutamyl-meso-2,6-diaminopimeloyl-D-alanyl-D-alanine + UDP-N-acetyl-alpha-D-glucosamine <=> Undecaprenyl-diphospho-N-acetylmuramoyl-(N-acetylglucosamine)-L-alanyl-D-glutamyl-meso-2,6-diaminopimeloyl-D-alanyl-D-alanine + UDP (R05032, EC 2.4.1.227). Catalysed by UDP-N-acetylglucosamine--N-acetylmuramyl-(pentapeptide) pyrophosphoryl-undecaprenol N-acetylglucosamine transferase: murG (G8E03_06350).
  UDP-glucose <=> D-Glucose 1-phosphate. UDP-glucose + H2O <=> UMP + D-Glucose 1-phosphate (R00287, EC 3.6.1.9). Catalysed by nucleoside triphosphate diphosphatase: mazG.
  Sucrose <=> D-Glucose + D-Fructose. Sucrose + H2O <=> D-Fructose + D-Glucose (R00801, EC 3.2.1.20). Catalysed by alpha-glucosidase: G8E03_00045, G8E03_02600, G8E03_02605, G8E03_06445, G8E03_12190.
  Cellobiose <=> D-Glucose. Cellobiose + H2O <=> 2 D-Glucose (R00306, EC 3.2.1.21). Catalysed by beta-glucosidase: G8E03_00070.
  Cellodextrin <=> Cellobiose. Cellodextrin + (n-2) H2O <=> (n-2) D-Glucose + Cellobiose (R02887, EC 3.2.1.21). Catalysed by beta-glucosidase: G8E03_00070.
  beta-D-Glucoside <=> D-Glucose. beta-D-Glucoside + H2O <=> D-Glucose + ROH (R03527, EC 3.2.1.21). Catalysed by beta-glucosidase: G8E03_00070.
  D-Glucuronolactone <=> D-Glucarate. D-Glucuronolactone + NAD+ + 2 H2O <=> D-Glucarate + NADH + H+ (R02957, EC 1.2.1.3). Catalysed by aldehyde dehydrogenase (NAD+): G8E03_03710, G8E03_15105.
  2,5-Dioxopentanoate <=> 2-Oxoglutarate. 2,5-Dioxopentanoate + NAD+ + H2O <=> 2-Oxoglutarate + NADH + H+ (R11768, EC 1.2.1.-). Catalysed by alpha-ketoglutaric semialdehyde dehydrogenase: G8E03_13235.
  O-Succinyl-L-homoserine <=> 2-Oxobutanoate. O-Succinyl-L-homoserine + H2O <=> 2-Oxobutanoate + Succinate + Ammonia (R00999, EC 2.5.1.48). Catalysed by cystathionine gamma-synthase: G8E03_11010.
  O-Succinyl-L-homoserine <=> L-Homocysteine. O-Succinyl-L-homoserine + Hydrogen sulfide <=> L-Homocysteine + Succinate (R01288, EC 2.5.1.48, 2.5.1.-). Catalysed by cystathionine gamma-synthase: G8E03_11010; O-succinylhomoserine sulfhydrylase: metZ (G8E03_08130).
  Indole-3-acetaldehyde <=> Indole-3-acetate. Indole-3-acetaldehyde + NAD+ + H2O <=> Indole-3-acetate + NADH + H+ (R02678, EC 1.2.1.3). Catalysed by aldehyde dehydrogenase (NAD+): G8E03_03710, G8E03_15105.
  (Indol-3-yl)acetamide <=> 3-Indoleacetonitrile. (Indol-3-yl)acetamide <=> 3-Indoleacetonitrile + H2O (R04020, EC 4.2.1.84). Catalysed by nitrile hydratase subunit alpha: nthA (G8E03_11855); nitrile hydratase subunit beta: nthB (G8E03_11850).
  4-Hydroxybenzoyl-CoA <=> 4-Hydroxybenzoate. 4-Hydroxybenzoyl-CoA + H2O <=> 4-Hydroxybenzoate + CoA (R01301, EC 3.1.2.23). Catalysed by 4-hydroxybenzoyl-CoA thioesterase: G8E03_06685.
  3-Oxoadipyl-CoA <=> 3-Oxoadipate. Succinyl-CoA + 3-Oxoadipate <=> Succinate + 3-Oxoadipyl-CoA (R02990, EC 2.8.3.6). Catalysed by 3-oxoadipate CoA-transferase, alpha subunit: G8E03_07220; 3-oxoadipate CoA-transferase, beta subunit: G8E03_07225.
  L-Formylkynurenine <=> Formylanthranilate. L-Formylkynurenine + H2O <=> Formylanthranilate + L-Alanine (R03936, EC 3.7.1.3). Catalysed by kynureninase: kynU.
  Anthranilate <=> L-Kynurenine. L-Kynurenine + H2O <=> Anthranilate + L-Alanine (R00987, EC 3.7.1.3). Catalysed by kynureninase: kynU.
  3-Hydroxyanthranilate <=> Cinnavalininate. 2 3-Hydroxyanthranilate + 4 Oxygen <=> Cinnavalininate + 2 Superoxide + 2 Hydrogen peroxide + 2 H+ (R02670, EC 1.11.1.21, 1.11.1.6). Catalysed by catalase: G8E03_02890; catalase-peroxidase: katG.
  Nicotinate D-ribonucleotide <=> Deamino-NAD+. Deamino-NAD+ + H2O <=> AMP + Nicotinate D-ribonucleotide (R03004, EC 3.6.1.22, 3.6.1.9). Catalysed by NAD+ diphosphatase: nudC (G8E03_05690); nucleoside triphosphate diphosphatase: mazG.
  Nicotinate D-ribonucleotide <=> Nicotinate D-ribonucleoside. Nicotinate D-ribonucleotide + H2O <=> Nicotinate D-ribonucleoside + Orthophosphate (R03346, EC 3.1.3.5). Catalysed by 5'/3'-nucleotidase: surE; 5'-nucleotidase / UDP-sugar diphosphatase: G8E03_14205.
  Nicotinate D-ribonucleoside <=> Nicotinate. Nicotinate D-ribonucleoside + Orthophosphate <=> Nicotinate + alpha-D-Ribose 1-phosphate + H+ (R02295, EC 2.4.2.1). Catalysed by purine-nucleoside phosphorylase: G8E03_05900.
  NAD+ <=> NADP+. ATP + NAD+ <=> ADP + NADP+ (R00104, EC 2.7.1.23). Catalysed by NAD+ kinase: G8E03_05440.
  NAD+ <=> NADP+. NADPH + NAD+ + H+ <=> NADP+ + NADH + H+ (R13176, EC 7.1.1.1). Catalysed by proton-translocating NAD(P)+ transhydrogenase subunit alpha: G8E03_03740; proton-translocating NAD(P)+ transhydrogenase subunit beta: G8E03_03735.
  dGDP <=> dGTP. dGTP + Pyruvate <=> dGDP + Phosphoenolpyruvate (R01858, EC 2.7.1.40). Catalysed by pyruvate kinase: pyk.
  dGDP <=> dGMP. ATP + dGMP <=> ADP + dGDP (R02090, EC 2.7.4.8). Catalysed by guanylate kinase: gmk.
  dCDP <=> dCMP. ATP + dCMP <=> ADP + dCDP (R01665, EC 2.7.4.25). Catalysed by CMP/dCMP kinase: G8E03_14560.
  L-Alanine <=> Pyruvate. L-Alanine + NAD+ + H2O <=> Pyruvate + Ammonia + NADH + H+ (R00396, EC 1.4.1.1). Catalysed by alanine dehydrogenase: ald (G8E03_06025).
  L-Alanine <=> D-Alanine (R00401, EC 5.1.1.1). Catalysed by alanine racemase: alr (G8E03_11640).
  2,3-Dihydroxytoluene <=> 2-Hydroxy-6-keto-2,4-heptadienoate. 2,3-Dihydroxytoluene + Oxygen <=> 2-Hydroxy-6-keto-2,4-heptadienoate (R04089, EC 1.13.11.2). Catalysed by catechol 2,3-dioxygenase: G8E03_16170.
  Formate <=> CO2. Formate + NAD+ <=> H+ + CO2 + NADH (R00519, EC 1.17.1.9). Catalysed by formate dehydrogenase major subunit: fdhF (G8E03_11170); formate dehydrogenase beta subunit: G8E03_13785.
  D-Arginine <=> 5-Guanidino-2-oxopentanoate. D-Arginine + 2-Oxo acid <=> 5-Guanidino-2-oxopentanoate + D-Amino acid (R02924, EC 2.6.1.21). Catalysed by D-alanine transaminase: G8E03_14005.
  Indole <=> L-Tryptophan. L-Serine + Indole <=> L-Tryptophan + H2O (R00674, EC 4.2.1.20). Catalysed by tryptophan synthase alpha chain: G8E03_14510; tryptophan synthase beta chain: trpB.
  Pyridoxal phosphate <=> Pyridoxamine phosphate. Pyridoxamine phosphate + H2O + Oxygen <=> Pyridoxal phosphate + Ammonia + Hydrogen peroxide (R00277, EC 1.4.3.5). Catalysed by pyridoxamine 5'-phosphate oxidase: G8E03_05465, pdxH.
  D-Gluconic acid <=> 6-Phospho-D-gluconate. ATP + D-Gluconic acid <=> ADP + 6-Phospho-D-gluconate (R01737, EC 2.7.1.12). Catalysed by gluconokinase: G8E03_06955.
  O-Phospho-L-serine <=> L-Cysteine. O-Phospho-L-serine + Hydrogen sulfide <=> L-Cysteine + Orthophosphate (R07274, EC 2.5.1.47). Catalysed by cysteine synthase: G8E03_03575.
  Thiamine <=> 5-(2-Hydroxyethyl)-4-methylthiazole + 4-Amino-5-hydroxymethyl-2-methylpyrimidine. Thiamine + H2O <=> 4-Amino-5-hydroxymethyl-2-methylpyrimidine + 5-(2-Hydroxyethyl)-4-methylthiazole + H+ (R02133, EC 3.5.99.2). Catalysed by thiaminase (transcriptional activator TenA): tenA (G8E03_12775).
  4-Amino-5-aminomethyl-2-methylpyrimidine <=> 4-Amino-5-hydroxymethyl-2-methylpyrimidine. 4-Amino-5-aminomethyl-2-methylpyrimidine + H2O <=> 4-Amino-5-hydroxymethyl-2-methylpyrimidine + Ammonia (R09993, EC 3.5.99.2). Catalysed by thiaminase (transcriptional activator TenA): tenA.
  Tryptamine <=> Indole-3-acetaldehyde. Tryptamine + H2O + Oxygen <=> Indole-3-acetaldehyde + Ammonia + Hydrogen peroxide (R02173, EC 1.4.3.4). Catalysed by monoamine oxidase: G8E03_02880.
  Thymine <=> Thymidine. Thymidine + Orthophosphate <=> Thymine + 2-Deoxy-D-ribose 1-phosphate (R01570, EC 2.4.2.4). Catalysed by thymidine phosphorylase: deoA (G8E03_05910).
  Thymidine <=> dTMP. ATP + Thymidine <=> ADP + dTMP (R01567, EC 2.7.1.21). Catalysed by thymidine kinase: G8E03_14710.
  dTTP <=> dTMP. dTTP + H2O <=> dTMP + Diphosphate (R11323, EC 3.6.1.9, 3.6.1.-). Catalysed by nucleoside triphosphate diphosphatase: mazG; nucleoside triphosphate pyrophosphatase: G8E03_02965, maf.
  Thymidine <=> dTMP. dTMP + H2O <=> Thymidine + Orthophosphate (R01569, EC 3.1.3.5, 3.1.3.89). Catalysed by 5'/3'-nucleotidase: surE; 5'-nucleotidase: G8E03_03955; 5'-nucleotidase / UDP-sugar diphosphatase: G8E03_14205.
  Pimeloyl-CoA <=> 6-Carboxyhex-2-enoyl-CoA. Pimeloyl-CoA + NAD+ <=> 6-Carboxyhex-2-enoyl-CoA + NADH + H+ (R05311, EC 1.3.1.62). Catalysed by pimeloyl-CoA dehydrogenase large subunit: G8E03_05535.
  3-Hydroxypimeloyl-CoA <=> 3-Oxopimeloyl-CoA. 3-Hydroxypimeloyl-CoA + NAD+ <=> 3-Oxopimeloyl-CoA + NADH + H+ (R05305, EC 1.1.1.35). Catalysed by 3-hydroxyacyl-CoA dehydrogenase / enoyl-CoA hydratase / 3-hydroxybutyryl-CoA epimerase: G8E03_09290; 3-hydroxyacyl-CoA dehydrogenase: G8E03_00020.
  3-Oxopimeloyl-CoA <=> Glutaryl-CoA. 3-Oxopimeloyl-CoA + CoA <=> Glutaryl-CoA + Acetyl-CoA (R05586, EC 2.3.1.16). Catalysed by acetyl-CoA acyltransferase: G8E03_05540, G8E03_12920.
  Biotin <=> Biotinyl-5'-AMP. ATP + Biotin <=> Diphosphate + Biotinyl-5'-AMP (R01074, EC 6.3.4.15). Catalysed by BirA family transcriptional regulator, biotin operon repressor / biotin---[acetyl-CoA-carboxylase] ligase: G8E03_08345.
  Biotinyl-5'-AMP <=> Holo-[carboxylase]. Biotinyl-5'-AMP + Apo-[carboxylase] <=> AMP + Holo-[carboxylase] (R05145, EC 6.3.4.15). Catalysed by BirA family transcriptional regulator, biotin operon repressor / biotin---[acetyl-CoA-carboxylase] ligase: G8E03_08345.
  (S)-Ureidoglycine <=> (S)-Ureidoglycolate. (S)-Ureidoglycine + H2O <=> (S)-Ureidoglycolate + Ammonia (R05554, EC 3.5.3.26). Catalysed by (S)-ureidoglycine aminohydrolase: G8E03_01830.
  (S)-Ureidoglycolate <=> Urea. (S)-Ureidoglycolate <=> Glyoxylate + Urea (R00776, EC 4.3.2.3). Catalysed by ureidoglycolate lyase: G8E03_01820.
  Urea <=> HCO3-. Urea + 2 H2O <=> HCO3- + 2 Ammonia (R13420, EC 3.5.1.5). Catalysed by urease subunit alpha: ureC (G8E03_10705); urease subunit beta: G8E03_10710; urease subunit gamma: G8E03_10720.
  HCO3- <=> CO2. HCO3- + H+ <=> CO2 + H2O (R10092, EC 4.2.1.1). Catalysed by carbonic anhydrase: G8E03_01320; carbonic anhydrase: G8E03_08540.
  Maltose <=> D-Glucose. Maltose + H2O <=> 2 D-Glucose (R00028, EC 3.2.1.20). Catalysed by alpha-glucosidase: G8E03_00045, G8E03_02600, G8E03_02605, G8E03_06445, G8E03_12190.
  4a-Hydroxytetrahydrobiopterin <=> Dihydrobiopterin. 4a-Hydroxytetrahydrobiopterin <=> Dihydrobiopterin + H2O (R04734, EC 4.2.1.96). Catalysed by 4a-hydroxytetrahydrobiopterin dehydratase: G8E03_00430.
  Naringenin <=> Naringenin 7-O-beta-D-glucoside. Naringenin 7-O-beta-D-glucoside + H2O <=> Naringenin + beta-D-Glucose (R13081, EC 3.2.1.21). Catalysed by beta-glucosidase: G8E03_00070.
  Tyramine <=> 4-Hydroxyphenylacetaldehyde. Tyramine + H2O + Oxygen <=> 4-Hydroxyphenylacetaldehyde + Ammonia + Hydrogen peroxide (R02382, EC 1.4.3.4). Catalysed by monoamine oxidase: G8E03_02880.
  (2R)-3-Sulfolactate <=> 3-Sulfopyruvate. (2R)-3-Sulfolactate + NADP+ <=> 3-Sulfopyruvate + NADPH + H+ (R07137, EC 1.1.1.338). Catalysed by (2R)-3-sulfolactate dehydrogenase (NADP+): G8E03_11005.
  (S)-4-Hydroxymandelonitrile <=> Dhurrin. Dhurrin + H2O <=> (S)-4-Hydroxymandelonitrile + beta-D-Glucose (R10035, EC 3.2.1.21). Catalysed by beta-glucosidase: G8E03_00070.
  Reduced FMN <=> Dimethylbenzimidazole. Reduced FMN + Oxygen <=> Dimethylbenzimidazole + D-Erythrose 4-phosphate + H2O (R09083, EC 1.13.11.79). Catalysed by 5,6-dimethylbenzimidazole synthase: bluB (G8E03_05400).
  S-(Hydroxymethyl)glutathione <=> S-Formylglutathione. S-(Hydroxymethyl)glutathione + NAD+ <=> S-Formylglutathione + NADH + H+ (R06983, EC 1.1.1.284). Catalysed by S-(hydroxymethyl)glutathione dehydrogenase / alcohol dehydrogenase: G8E03_01895.
  Molybdoenzyme molybdenum cofactor <=> Guanylyl molybdenum cofactor. Molybdoenzyme molybdenum cofactor + GTP <=> Guanylyl molybdenum cofactor + Diphosphate (R11581, EC 2.7.7.77). Catalysed by molybdenum cofactor guanylyltransferase: mobA (G8E03_06060).
  Dopamine <=> 3,4-Dihydroxyphenylacetaldehyde. Dopamine + H2O + Oxygen <=> 3,4-Dihydroxyphenylacetaldehyde + Ammonia + Hydrogen peroxide (R04300, EC 1.4.3.4). Catalysed by monoamine oxidase: G8E03_02880.
  3-Methoxytyramine <=> 3-Methoxy-4-hydroxyphenylacetaldehyde. 3-Methoxytyramine + H2O + Oxygen <=> 3-Methoxy-4-hydroxyphenylacetaldehyde + Hydrogen peroxide + Ammonia (R04890, EC 1.4.3.4). Catalysed by monoamine oxidase: G8E03_02880.
  5-Oxoproline <=> L-Glutamate. ATP + 5-Oxoproline + 2 H2O <=> ADP + Orthophosphate + L-Glutamate (R00251, EC 3.5.2.9). Catalysed by 5-oxoprolinase (ATP-hydrolysing): G8E03_06005.
  Propanoate <=> Propanoyl-CoA. ATP + Propanoate + CoA <=> ADP + Orthophosphate + Propanoyl-CoA (R00920, EC 6.2.1.13). Catalysed by acetate---CoA ligase (ADP-forming): G8E03_07180, G8E03_16920.
  Propanoate <=> Propanoyl-CoA. ATP + Propanoate + CoA <=> AMP + Diphosphate + Propanoyl-CoA (R00925, EC 6.2.1.1, 6.2.1.17). Catalysed by acetyl-CoA synthetase: G8E03_02360, acs, G8E03_07860; propionyl-CoA synthetase: G8E03_05850.
  Propanoate <=> Propanoyl phosphate. ATP + Propanoate <=> ADP + Propanoyl phosphate (R01353, EC 2.7.2.1). Catalysed by acetate kinase: G8E03_12295.
  D-Tagatose 6-phosphate <=> D-Tagatose 1,6-bisphosphate. D-Tagatose 6-phosphate + ATP <=> D-Tagatose 1,6-bisphosphate + ADP (R03236, EC 2.7.1.11). Catalysed by 6-phosphofructokinase 2: G8E03_12360.
  D-Tagatose 6-phosphate <=> D-Tagatose 1,6-bisphosphate. CTP + D-Tagatose 6-phosphate <=> CDP + D-Tagatose 1,6-bisphosphate (R03237, EC 2.7.1.11). Catalysed by 6-phosphofructokinase 2: G8E03_12360.
  D-Tagatose 6-phosphate <=> D-Tagatose 1,6-bisphosphate. UTP + D-Tagatose 6-phosphate <=> UDP + D-Tagatose 1,6-bisphosphate (R03238, EC 2.7.1.11). Catalysed by 6-phosphofructokinase 2: G8E03_12360.
  D-Tagatose 6-phosphate <=> D-Tagatose 1,6-bisphosphate. ITP + D-Tagatose 6-phosphate <=> IDP + D-Tagatose 1,6-bisphosphate (R03239, EC 2.7.1.11). Catalysed by 6-phosphofructokinase 2: G8E03_12360.
  myo-Inositol 4-phosphate <=> myo-Inositol. myo-Inositol 4-phosphate + H2O <=> myo-Inositol + Orthophosphate (R01186, EC 3.1.3.25). Catalysed by myo-inositol-1(or 4)-monophosphatase: G8E03_00490, G8E03_08660.
  4-Aminobutyraldehyde <=> 4-Aminobutanoate. 4-Aminobutyraldehyde + NADP+ + H2O <=> 4-Aminobutanoate + NADPH + H+ (R01986, EC 1.2.1.3). Catalysed by aldehyde dehydrogenase (NAD+): G8E03_03710, G8E03_15105.
  4-Aminobutyraldehyde <=> 4-Aminobutanoate. 4-Aminobutyraldehyde + NAD+ + H2O <=> 4-Aminobutanoate + NADH + H+ (R02549, EC 1.2.1.3). Catalysed by aldehyde dehydrogenase (NAD+): G8E03_03710, G8E03_15105.
  Putrescine <=> 4-Aminobutyraldehyde. Putrescine + Pyruvate <=> 4-Aminobutyraldehyde + L-Alanine (R08714, EC 2.6.1.113). Catalysed by putrescine---pyruvate transaminase: G8E03_04020.
  Carboxyspermidine <=> Spermidine. Carboxyspermidine <=> Spermidine + CO2 (R09081, EC 4.1.1.96). Catalysed by carboxynorspermidine decarboxylase: G8E03_07595.
  L-Noradrenaline <=> 3,4-Dihydroxymandelaldehyde. L-Noradrenaline + H2O + Oxygen <=> 3,4-Dihydroxymandelaldehyde + Ammonia + Hydrogen peroxide (R02532, EC 1.4.3.4). Catalysed by monoamine oxidase: G8E03_02880.
  3,4-Dihydroxymandelaldehyde <=> L-Adrenaline. L-Adrenaline + H2O + Oxygen <=> 3,4-Dihydroxymandelaldehyde + Methylamine + Hydrogen peroxide (R02919, EC 1.4.3.4). Catalysed by monoamine oxidase: G8E03_02880.
  L-Metanephrine <=> 3-Methoxy-4-hydroxyphenylglycolaldehyde. L-Metanephrine + H2O + Oxygen <=> 3-Methoxy-4-hydroxyphenylglycolaldehyde + Hydrogen peroxide + Methylamine (R04894, EC 1.4.3.4). Catalysed by monoamine oxidase: G8E03_02880.
  3,4-Dihydroxymandelaldehyde <=> 3,4-Dihydroxyphenylethyleneglycol. 3,4-Dihydroxyphenylethyleneglycol + NAD+ <=> 3,4-Dihydroxymandelaldehyde + NADH + H+ (R04880, EC 1.1.1.1). Catalysed by S-(hydroxymethyl)glutathione dehydrogenase / alcohol dehydrogenase: G8E03_01895.
  L-Normetanephrine <=> 3-Methoxy-4-hydroxyphenylglycolaldehyde. L-Normetanephrine + H2O + Oxygen <=> 3-Methoxy-4-hydroxyphenylglycolaldehyde + Ammonia + Hydrogen peroxide (R04893, EC 1.4.3.4). Catalysed by monoamine oxidase: G8E03_02880.
  L-Glutamate 5-semialdehyde <=> L-Glutamate. L-Glutamate 5-semialdehyde + NAD+ + H2O <=> L-Glutamate + NADH + H+ (R00245, EC 1.2.1.88). Catalysed by RHH-type transcriptional regulator, proline utilization regulon repressor / proline dehydrogenase / delta 1-pyrroline-5-carboxylate dehydrogenase: putA.
  3'-Phosphoadenylyl sulfate <=> Adenylyl sulfate. 3'-Phosphoadenylyl sulfate + H2O <=> Adenylyl sulfate + Orthophosphate (R00508, EC 3.1.3.7). Catalysed by 3'(2'), 5'-bisphosphate nucleotidase: cysQ (G8E03_03270).
  Parapyruvate <=> Pyruvate. Parapyruvate <=> 2 Pyruvate (R00008, EC 4.1.3.17). Catalysed by 4-hydroxy-4-methyl-2-oxoglutarate aldolase: G8E03_02755.
  Galactitol <=> D-Tagatose. Galactitol + NAD+ <=> D-Tagatose + NADH + H+ (R02928, EC 1.1.1.16). Catalysed by galactitol 2-dehydrogenase / sorbitol dehydrogenase: G8E03_06950.
  D-Galactose <=> D-Galactono-1,4-lactone. D-Galactose + NAD+ <=> D-Galactono-1,4-lactone + NADH + H+ (R01094, EC 1.1.1.48). Catalysed by galactose dehydrogenase: G8E03_05240.
  D-Galactose <=> D-Galactono-1,4-lactone. D-Galactose + NADP+ <=> D-Galactono-1,4-lactone + NADPH + H+ (R01097, EC 1.1.1.120, 1.1.1.48). Catalysed by galactose dehydrogenase: G8E03_05240.
  sn-Glycerol 3-phosphate <=> Glycerone phosphate. sn-Glycerol 3-phosphate + NAD+ <=> Glycerone phosphate + NADH + H+ (R00842, EC 1.1.1.94). Catalysed by glycerol-3-phosphate dehydrogenase (NAD(P)+): G8E03_07995.
  sn-Glycerol 3-phosphate <=> Glycerone phosphate. sn-Glycerol 3-phosphate + NADP+ <=> Glycerone phosphate + NADPH + H+ (R00844, EC 1.1.1.94). Catalysed by glycerol-3-phosphate dehydrogenase (NAD(P)+): G8E03_07995.
  sn-Glycerol 3-phosphate <=> Glycerol. ATP + Glycerol <=> ADP + sn-Glycerol 3-phosphate (R00847, EC 2.7.1.30). Catalysed by glycerol kinase: glpK (G8E03_08115).
  sn-Glycerol 3-phosphate <=> Glycerone phosphate. sn-Glycerol 3-phosphate + FAD <=> Glycerone phosphate + FADH2 (R00848, EC 1.1.5.3). Catalysed by glycerol-3-phosphate dehydrogenase: glpD (G8E03_07540).
  sn-Glycerol 3-phosphate <=> 1-Acyl-sn-glycerol 3-phosphate. Acyl phosphate + sn-Glycerol 3-phosphate <=> 1-Acyl-sn-glycerol 3-phosphate + Orthophosphate (R12241, EC 2.3.1.275). Catalysed by acyl phosphate:glycerol-3-phosphate acyltransferase: plsY (G8E03_03350).
  CDP-diacylglycerol <=> Phosphatidylglycerophosphate. CDP-diacylglycerol + sn-Glycerol 3-phosphate <=> CMP + Phosphatidylglycerophosphate (R01801, EC 2.7.8.5). Catalysed by CDP-diacylglycerol---glycerol-3-phosphate 3-phosphatidyltransferase: pgsA (G8E03_14885).
  Phosphatidylglycerophosphate <=> Phosphatidylglycerol. Phosphatidylglycerophosphate + H2O <=> Phosphatidylglycerol + Orthophosphate (R02029, EC 3.1.3.27). Catalysed by phosphatidylglycerophosphatase A: G8E03_10540.
  Cardiolipin <=> Phosphatidylglycerol. 2 Phosphatidylglycerol <=> Cardiolipin + Glycerol (R07390, EC 2.7.8.-). Catalysed by cardiolipin synthase A/B: G8E03_16275.
  Cardiolipin <=> Phosphatidylglycerol. Phosphatidylglycerol + Phosphatidylethanolamine <=> Cardiolipin + Ethanolamine (R11062, EC 2.7.8.-). Catalysed by cardiolipin synthase C: G8E03_15315, G8E03_15755.
  D-Glucose 6-phosphate <=> D-Fructose 6-phosphate (R00771, EC 5.3.1.9). Catalysed by glucose-6-phosphate isomerase: pgi.
  D-Ornithine <=> 5-Amino-2-oxopentanoic acid. D-Ornithine + 2-Oxo acid <=> 5-Amino-2-oxopentanoic acid + D-Amino acid (R02459, EC 2.6.1.21). Catalysed by D-alanine transaminase: G8E03_14005.
  Glutathione <=> Cys-Gly. Glutathione + H2O <=> Cys-Gly + L-Glutamate (R00494, EC 3.4.19.13). Catalysed by gamma-glutamyltranspeptidase / glutathione hydrolase: G8E03_03295, ggt (G8E03_03500), G8E03_13650.
  Cys-Gly <=> Glycine + L-Cysteine. Cys-Gly + H2O <=> L-Cysteine + Glycine (R00899, EC 3.4.11.1, 3.4.11.2). Catalysed by leucyl aminopeptidase: G8E03_01330, G8E03_10585; aminopeptidase N: pepN (G8E03_08975).
  Glutathione <=> (5-L-Glutamyl)-L-amino acid. Glutathione + L-Amino acid <=> Cys-Gly + (5-L-Glutamyl)-L-amino acid (R01262, EC 2.3.2.2). Catalysed by gamma-glutamyltranspeptidase / glutathione hydrolase: G8E03_03295, ggt, G8E03_13650.
  Glutathione <=> R-S-Glutathione. RX + Glutathione <=> Halide + R-S-Glutathione (R03522, EC 2.5.1.18). Catalysed by glutathione S-transferase: G8E03_00965, G8E03_02120, G8E03_03920, G8E03_09310, G8E03_14305, G8E03_17005.
